A KEGG organism pathway
Organism: Allobosea sp. NBC_00550 (Prokaryotes > Bacteria > Alphaproteobacteria > Allobosea)
Genes are placed on KEGG's reference pathway by orthology. The organism may not use every step.
Only part of this genome's gene assignments is listed here.

Interactions and regulation (reference wiring, genes placed by orthology)
- Cobamide coenzyme activates scpA/NWE53_00650 [MUT].
- Cobamide coenzyme binds meaB.
- meaB binds scpA/NWE53_00650 [MUT].

Genes
- metH (NWE53_10220): 5-methyltetrahydrofolate--homocysteine methyltransferase [K00548; EC 2.1.1.13]
- scpA (NWE53_00640): methylmalonyl-CoA mutase [K01847; EC 5.4.99.2]
- NWE53_00650: methylmalonyl-CoA mutase subunit beta [K01847; EC 5.4.99.2]
- meaB (NWE53_00575): GTPase [K07588; EC 3.6.5.-]

This pathway is Cobalamin transport and metabolism - Allobosea sp. NBC_00550.
KEGG pathway bow04980
Class: Organismal Systems > Digestive system
